# Cardiolipin Biosynthesis CL(a-13:0/i-20:0/a-13:0/i-15:0) (SMP0047863, PW048769)

Organism: Homo sapiens
Category: Disease

## Description
Cardiolipin (CL) is an important component of the inner mitochondrial membrane where it constitutes about 20% of the total lipid composition. It is essential for the optimal function of numerous enzymes that are involved in mitochondrial energy metabolism. (Wikipedia) Cardiolipin biosynthesis occurs mainly in the mitochondria, but there also exists an alternative synthesis route for CDP-diacylglycerol that takes place in the endoplasmic reticulum. This second route may supplement this pathway. All membrane-localized enzymes are coloured dark green in the image. First, dihydroxyacetone phosphate (or glycerone phosphate) from glycolysis is used by the cytosolic enzyme glycerol-3-phosphate dehydrogenase [NAD(+)] to synthesize sn-glycerol 3-phosphate. Second, the mitochondrial outer membrane enzyme glycerol-3-phosphate acyltransferase esterifies an acyl-group to the sn-1 position of sn-glycerol 3-phosphate to form 1-acyl-sn-glycerol 3-phosphate (lysophosphatidic acid or LPA). Third, the enzyme 1-acyl-sn-glycerol-3-phosphate acyltransferase converts LPA into phosphatidic acid (PA or 1,2-diacyl-sn-glycerol 3-phosphate) by esterifying an acyl-group to the sn-2 position of the glycerol backbone. PA is then transferred to the inner mitochondrial membrane to continue cardiolipin synthesis. Fourth, magnesium-dependent phosphatidate cytidylyltransferase catalyzes the conversion of PA into CDP-diacylglycerol. Fifth, CDP-diacylglycerol--glycerol-3-phosphate 3-phosphatidyltransferase synthesizes phosphatidylglycerophosphate (PGP). Sixth, phosphatidylglycerophosphatase and protein-tyrosine phosphatase dephosphorylates PGP to form phosphatidylglycerol (PG). Last, cardiolipin synthase catalyzes the synthesis of cardiolipin by transferring a phosphatidyl group from a second CDP-diacylglycerol to PG. It requires a divalent metal cation cofactor. Newly synthesized cardiolipins undergo remodeling, a process carried out by the enzyme tafazzin. A mutated tafazzin gene disrupts this post-synthetic remodeling and causes Barth syndrome (BTHS), an X-linked human disease (PMID: 16973164). BTHS patients seem to lack acyl specificity and consequently, many potential cardiolipin species can exist (PMID: 16226238).

## Proteins
Phosphatidate cytidylyltransferase 2 (CDS2, O95674); Cardiolipin synthase (CRLS1, Q9UJA2); CDP-diacylglycerol--glycerol-3-phosphate 3-phosphatidyltransferase, mitochondrial (PGS1, Q32NB8); Glycerol-3-phosphate acyltransferase 1, mitochondrial (GPAM, Q9HCL2); Glycerol-3-phosphate dehydrogenase [NAD(+)], cytoplasmic (GPD1, P21695); Phosphatidylglycerophosphatase and protein-tyrosine phosphatase 1 (PTPMT1, Q8WUK0); 1-acyl-sn-glycerol-3-phosphate acyltransferase epsilon (AGPAT5, Q9NUQ2)

## Metabolites
Anteisotridecanoyl-CoA; CDP-DG(a-13:0/i-15:0); CDP-DG(a-13:0/i-20:0); CL(a-13:0/i-20:0/a-13:0/i-15:0); Coenzyme A; Cytidine monophosphate; Cytidine triphosphate; Dihydroxyacetone phosphate; Glycerol 3-phosphate; Hydrogen Ion; Isoeicosanoyl-CoA; LPA(a-13:0/0:0); NAD; NADH; PA(a-13:0/i-20:0); PG(a-13:0/i-20:0); PGP(a-13:0/i-20:0); Phosphate; Pyrophosphate; Water

## Reactions
1. NADH + Dihydroxyacetone phosphate + Hydrogen Ion => NAD + Glycerol 3-phosphate; catalysed by Glycerol-3-phosphate dehydrogenase [NAD(+)], cytoplasmic (GPD1)
2. Anteisotridecanoyl-CoA + Glycerol 3-phosphate => Coenzyme A + LPA(a-13:0/0:0); catalysed by Glycerol-3-phosphate acyltransferase 1, mitochondrial (GPAM)
3. LPA(a-13:0/0:0) + Isoeicosanoyl-CoA => Coenzyme A + PA(a-13:0/i-20:0); catalysed by 1-acyl-sn-glycerol-3-phosphate acyltransferase epsilon (AGPAT5)
4. Cytidine triphosphate + PA(a-13:0/i-20:0) => CDP-DG(a-13:0/i-20:0) + Pyrophosphate; catalysed by Phosphatidate cytidylyltransferase 2 (CDS2); EC 2.7.7.41
5. CDP-DG(a-13:0/i-20:0) + Glycerol 3-phosphate => Cytidine monophosphate + PGP(a-13:0/i-20:0); catalysed by CDP-diacylglycerol--glycerol-3-phosphate 3-phosphatidyltransferase, mitochondrial (PGS1); EC 2.7.8.5
6. Water + PGP(a-13:0/i-20:0) => PG(a-13:0/i-20:0) + Phosphate; catalysed by Phosphatidylglycerophosphatase and protein-tyrosine phosphatase 1 (PTPMT1)
7. PG(a-13:0/i-20:0) + CDP-DG(a-13:0/i-15:0) => Cytidine monophosphate + CL(a-13:0/i-20:0/a-13:0/i-15:0); catalysed by Cardiolipin synthase (CRLS1)

## Linked pathways
Glycolysis via Dihydroxyacetone phosphate

## References
PMID 16678169, PMID 21173190, PMID 22409430, PMID 18238778, PMID 16460752, PMID 24549054, PMID 7772607, PMID 14702039, PMID 17974005